# Carbon metabolism - Sporomusa rhizae
KEGG pathway srha01200
Organism: Sporomusa rhizae (Prokaryotes > Bacteria > other Bacillota > Sporomusa)
Genes are placed on KEGG's reference pathway by orthology. The organism may not use every step.
Only part of this genome's gene assignments is listed here.
Class: Pathway map

Carbon metabolism is the most basic aspect of life. This map presents an overall view of central carbon metabolism, where the number of carbons is shown for each compound denoted by a circle, excluding a cofactor (CoA, CoM, THF, or THMPT) that is replaced by an asterisk. The map contains carbon utilization pathways of glycolysis (map00010), pentose phosphate pathway (map00030), and citrate cycle (map00020), and six known carbon fixation pathways (map00710 and map00720) as well as some pathways of methane metabolism (map00680). The six carbon fixation pathways are: (1) reductive pentose phosphate cycle (Calvin cycle) in plants and cyanobacteria that perform oxygenic photosynthesis, (2) reductive citrate cycle in photosynthetic green sulfur bacteria and some chemolithoautotrophs, (3) 3-hydroxypropionate bi-cycle in photosynthetic green nonsulfur bacteria, two variants of 4-hydroxybutyrate pathways in Crenarchaeota called (4) hydroxypropionate-hydroxybutyrate cycle and (5) dicarboxylate-hydroxybutyrate cycle, and (6) reductive acetyl-CoA pathway in methanogenic bacteria.

Reactions
- Acetyl phosphate <=> Acetyl-CoA. Acetyl-CoA + Orthophosphate <=> CoA + Acetyl phosphate (R00230, EC 2.3.1.8). Catalysed by putative phosphotransacetylase: pduL_2 (SRRS_46870).
- 10-Formyltetrahydrofolate => 5,10-Methenyltetrahydrofolate. 5,10-Methenyltetrahydrofolate + H2O <=> 10-Formyltetrahydrofolate + H+ (R01655, EC 3.5.4.9). Catalysed by methenyltetrahydrofolate cyclohydrolase: fchA_2 (SRRS_20310).
- D-Ribose 5-phosphate <=> 5-Phospho-alpha-D-ribose 1-diphosphate. ATP + D-Ribose 5-phosphate <=> AMP + 5-Phospho-alpha-D-ribose 1-diphosphate (R01049, EC 2.7.6.1). Catalysed by ribose-phosphate pyrophosphokinase: prs (SRRS_02780).
- L-Serine => Ammonia + Pyruvate. L-Serine <=> Pyruvate + Ammonia (R00220, EC 4.3.1.19). Catalysed by threonine dehydratase: tdcB_1 (SRRS_01810), tdcB_3 (SRRS_52090).

Modules complete in this genome
- PRPP biosynthesis, ribose-5P => PRPP (M00005)
